One subsystem of 473819.7 (emmamglass/ProbioticsAndWomensHealth), a genome-scale metabolic model of Bifidobacterium dentium ATCC 27678: 24 reactions and 25 genes.
The model file names no subsystems; reactions are grouped by the subsystem or pathway that their identifiers have in BiGG, VMH, KEGG or MetaCyc, so a group may be only a fragment of its pathway.
Identifiers like blo:BL0493 are KEGG genes, often of other species, which seem to stand in for this genome's matching genes.

- L-Aspartate + ATP ⇌ 4-Phospho-L-aspartate + ADP in the cytosol. Aspartate Kinase (EC 2.7.2.4), encoded by blo:BL0493 or bde:BDP_0230.
- NADPH + H+ + 4-Phospho-L-aspartate ⇌ L-Aspartate4-semialdehyde + NADP + Phosphate in the cytosol. Aspartate-Semialdehyde Dehydrogenase (EC 1.2.1.11), encoded by bde:BDP_0232 or kci:CKCE_0405.
- NAD + L-Homoserine ⇌ NADH + H+ + L-Aspartate4-semialdehyde in the cytosol. Homoserine Dehydrogenase (EC 1.1.1.3), encoded by bde:BDP_1929.
- NADP + L-Homoserine ⇌ NADPH + H+ + L-Aspartate4-semialdehyde in the cytosol. Homoserine Dehydrogenase (EC 1.1.1.3), encoded by bde:BDP_1929.
- L-Glutamate + L-Aspartate4-semialdehyde ⇌ L-2,4-Diaminobutyrate + 2-Oxoglutarate in the cytosol. L-2,4-diaminobutyrate:2-oxoglutarate 4-aminotransferase (EC 2.6.1.-, 2.6.1.76), encoded by mmob:F6R98_00885.
- phosphoserine + 2-Oxoglutarate ⇌ L-Glutamate + 3-Phosphonooxypyruvate in the cytosol. 3Php Transaminase (EC 2.6.1.52), encoded by bde:BDP_0522.
- NAD + 3-Phosphoglycerate ⇌ 3-Phosphonooxypyruvate + NADH + H+ in the cytosol. Phosphoglycerate Dehydrogenase (EC 1.1.1.95), encoded by bdn:BBDE_1474 or bgz:XH91_24595.
- Betaine aldehyde + H2O + NAD ⇌ BET + NADH + 2 H+ in the cytosol. Betaine-Aldehyde Dehydrogenase (EC 1.2.1.8), encoded by lxy:O159_13180.
- H2O + NADP + Betaine aldehyde ⇌ NADPH + 2 H+ + BET in the cytosol. P-Cumic Alcohol:Nadp+ Oxidoreductase (EC 1.2.1.8), encoded by lxy:O159_13180.
- Ectoine + H2O ⇌ (2S)-2-acetamido-4-aminobutanoate in the cytosol. R09800 (EC 3.5.4.44), encoded by rut:FIU92_06570.
- ATP + L-Homoserine → ADP + H+ + O-Phospho-L-homoserine in the cytosol. ATP:L-homoserine O-phosphotransferase (EC 2.7.1.39), encoded by anh:A6F65_02309 or bde:BDP_1928.
- O-Phospho-L-homoserine + H2O → L-Threonine + Phosphate in the cytosol. O-Phospho-L-homoserine phospho-lyase (adding water) (EC 4.2.3.1, 4.2.99.2), encoded by bde:BDP_1265.
- L-Threonine ⇌ Glycine + Acetaldehyde in the cytosol. Threonine Aldolase (EC 4.1.2.5), encoded by bde:BDP_0729.
- L-Serine + Tetrahydrofolate ⇌ 5-10-Methylenetetrahydrofolate + H2O + Glycine in the cytosol. 5,10-Methylenetetrahydrofolate:glycine hydroxymethyltransferase (EC 2.1.2.1), encoded by bde:BDP_1264.
- L-Allothreonine ⇌ Acetaldehyde + Glycine in the cytosol. Rxn0-5234.M.Chlamyexp.L-Allo-Threonine (EC 4.1.2.48, 4.1.2.49, 4.1.2.5), encoded by bde:BDP_0729.
- L-Threonine → NH3 + 2-Oxobutyrate in the cytosol. L-serine dehydratase (EC 4.3.1.19), encoded by bde:BDP_2220.
- Dihydrolipolprotein + NAD ⇌ Lipoylprotein + NADH + H+ in the cytosol. dihydrolipoylprotein:NAD+ oxidoreductase (EC 1.8.1.4), encoded by bde:BDP_1305.
- NAD + Glycerate ⇌ Hydroxypyruvate + NADH + H+ in the cytosol. D-Glycerate Dehydrogenase (EC 1.1.1.26, 1.1.1.29, 1.1.1.81), encoded by kro:BVG79_p1000110.
- Creatine + H2O → Urea + Sarcosine in the cytosol. Creatine amidinohydrolase (EC 3.5.3.3), encoded by bph:Bphy_6284.
- H2O + phosphoserine → Phosphate + L-Serine in the cytosol. L-O-Phosphoserine phosphohydrolase (EC 3.1.3.3), encoded by bde:BDP_0750.
- H2S + L-Serine + H+ ⇌ H2O + L-Cysteine in the cytosol. L-Serine Hydro-Lyase (Adding Hydrogen Sulfide, L-Cysteine-Forming) (EC 4.2.1.22), encoded by bde:BDP_0670.
- Homocysteine + L-Serine ⇌ (2R)-2-azaniumyl-4-{[(2R)-2-azaniumyl-2-carboxylatoethyl]sulfanyl}butanoate + H2O in the cytosol. CYSTATHIONINE-BETA-SYNTHASE-RXN (EC 4.2.1.22), encoded by bde:BDP_0670.
- L-Serine + Indoleglycerol phosphate ⇌ H2O + L-Tryptophan + Glyceraldehyde3-phosphate in the cytosol. Tryptophan Synthase (EC 4.2.1.20), encoded by bde:BDP_1191 or bdn:BBDE_1138.
- L-Serine → NH3 + Pyruvate in the cytosol. L-Serine Ammonia-Lyase (EC 4.2.1.13, 4.3.1.17, 4.3.1.19), encoded by bde:BDP_0875 or bde:BDP_2220.

Subsystem: Glycine, serine and threonine metabolism